A KEGG organism pathway
Organism: Endosymbiont of Euscepes postfasciatus (Prokaryotes > Bacteria > other Gammaproteobacteria > unclassified Gammaproteobacteria)
Derived from the reference map by orthology, which does not show that the pathway is active here.
Only part of this genome's gene assignments is listed here.

Reactions
  10-Formyltetrahydrofolate => 5,10-Methenyltetrahydrofolate. 5,10-Methenyltetrahydrofolate + H2O <=> 10-Formyltetrahydrofolate + H+ (R01655, EC 3.5.4.9). Catalysed by methylenetetrahydrofolate dehydrogenase (NADP+) / methenyltetrahydrofolate cyclohydrolase: folD (NAREPO1_02030).
  5,10-Methenyltetrahydrofolate => 5,10-Methylenetetrahydrofolate. 5,10-Methylenetetrahydrofolate + NADP+ <=> 5,10-Methenyltetrahydrofolate + NADPH (R01220, EC 1.5.1.5). Catalysed by methylenetetrahydrofolate dehydrogenase (NADP+) / methenyltetrahydrofolate cyclohydrolase: folD.

Name of this pathway: Carbon fixation pathways in prokaryotes - Endosymbiont of Euscepes postfasciatus
KEGG pathway eeu00720
Class: Metabolism > Energy metabolism

Carbon fixation is an important pathway for autotrophs living in various environments. Plants and cyanobacteria fix CO2 as organic compounds using solar energy mainly by the reductive pentose phosphate cycle (also called Calvin cycle, Calvin-Benson cycle, or Calvin-Benson-Bassham cycle). There are, at least, five additional carbon fixation pathways known to exist in autotrophic bacteria and archaea, which differ in reducing compounds, energy source, and oxygen sensitivity of enzymes. (i) The reductive citric acid cycle (Arnon-Buchanan cycle) is found in microaerophiles and anaerobes, such as green sulfur bacteria. In one complete turn of this cycle, four molecules of CO2 are fixed by the enzymes that are sensitive to oxygen, resulting in the production of one molecule of oxaloacetate, which is itself an intermediate of the cycle. (ii) The reductive acetyl-CoA pathway (Wood-Ljungdahl pathway) is found in strictly anaerobic bacteria and archaea (Proteobacteria, Planctomycetes, Spirochaetes, and Euryarchaeota), some of which are methane-forming. A bifunctional enzyme, carbon monoxide dehydrogenase/acetyl-CoA synthase, catalyzes the reactions from CO2 to CO and from CO2 to a methyl group, and then to generate acetyl-CoA. (iii) The 3-hydroxypropionate bicycle is found in some green non-sulphur bacteria of the family Chloroflexaceae. In one complete turn of this bicycle, three molecules of bicarbonate are converted into one molecule of pyruvate. In addition, this bicycle provides the secondary benefit of useful intermediates for biosynthesis: acetyl-CoA, glyoxylate, and succinyl-CoA. (iv) The hydroxypropionate-hydroxybutyrate cycle is found in aerobic Crenarchaeota, Acidianus, Metallosphaera, and Sulfolobales. Some of the intermediates and the carboxylation reactions are the same as in the 3-hydroxypropionate bicycle. One complete turn of this cycle generates two molecules of acetyl-CoA, one of which is reutilized in the the cycle and the other is removed for cell material biosynthesis. (v) The dicarboxylate-hydroxybutyrate cycle was named after its intermediates: succinate (a kind of dicarboxylate) and hydroxybutyrate. This cycle has been found only in Ignicoccus hospitals, a strictly anaerobic hyperthermophilic archaea. Recent genome study suggests that this cycle may exist in Desulfurococcales (to which Ignicoccus belongs) and Thermoproteales (a taxon close to the origin of archaea). The first half of the cycle, from acetyl-CoA to succinate-CoA, corresponds to the reductive citric acid cycle and the latter half of the cycle, from succinate-CoA to two molecules of acetyl-CoA, corresponds to the hydroxypropionate-hydroxybutyrate cycle.
